A KEGG organism pathway
Organism: Sporosarcina sp. PTS2304 (Prokaryotes > Bacteria > Bacilli > Sporosarcina)
Genes are placed on KEGG's reference pathway by orthology. The organism may not use every step.
Only part of this genome's gene assignments is listed here.

Reactions
L-Tyrosine => L-Tyrosyl-tRNA(Tyr). ATP + L-Tyrosine + tRNA(Tyr) <=> AMP + Diphosphate + L-Tyrosyl-tRNA(Tyr) (R02918, EC 6.1.1.1). Catalysed by tyrosyl-tRNA synthetase: DV702_06810.
L-Alanine => L-Alanyl-tRNA. ATP + L-Alanine + tRNA(Ala) <=> AMP + Diphosphate + L-Alanyl-tRNA (R03038, EC 6.1.1.7). Catalysed by alanyl-tRNA synthetase: DV702_03835.
L-Arginine => L-Arginyl-tRNA(Arg). ATP + L-Arginine + tRNA(Arg) <=> AMP + Diphosphate + L-Arginyl-tRNA(Arg) (R03646, EC 6.1.1.19). Catalysed by arginyl-tRNA synthetase: DV702_15925.
L-Asparaginyl-tRNA(Asn) => L-Aspartyl-tRNA(Asn). L-Asparaginyl-tRNA(Asn) + L-Glutamate + Orthophosphate + ADP <=> L-Aspartyl-tRNA(Asn) + L-Glutamine + ATP + H2O (R04212, EC 6.3.5.6). Catalysed by aspartyl-tRNA(Asn)/glutamyl-tRNA(Gln) amidotransferase subunit B: DV702_10195; aspartyl-tRNA(Asn)/glutamyl-tRNA(Gln) amidotransferase subunit C: gatC (DV702_10205).
L-Cysteine => L-Cysteinyl-tRNA(Cys). ATP + L-Cysteine + tRNA(Cys) <=> AMP + Diphosphate + L-Cysteinyl-tRNA(Cys) (R03650, EC 6.1.1.16). Catalysed by cysteinyl-tRNA synthetase: cysS (DV702_12305).
L-Glutamate => L-Glutamyl-tRNA(Gln). ATP + L-Glutamate + tRNA(Gln) <=> AMP + Diphosphate + L-Glutamyl-tRNA(Gln) (R03651, EC 6.1.1.24). Catalysed by nondiscriminating glutamyl-tRNA synthetase: DV702_12315.
Glutaminyl-tRNA => L-Glutamyl-tRNA(Gln). Glutaminyl-tRNA + L-Glutamate + Orthophosphate + ADP <=> L-Glutamyl-tRNA(Gln) + L-Glutamine + ATP + H2O (R03905, EC 6.3.5.7). Catalysed by aspartyl-tRNA(Asn)/glutamyl-tRNA(Gln) amidotransferase subunit B: DV702_10195; aspartyl-tRNA(Asn)/glutamyl-tRNA(Gln) amidotransferase subunit C: gatC.
Glycine => Glycyl-tRNA(Gly). ATP + Glycine + tRNA(Gly) <=> AMP + Diphosphate + Glycyl-tRNA(Gly) (R03654, EC 6.1.1.14). Catalysed by glycyl-tRNA synthetase: DV702_04085.
L-Histidine => L-Histidyl-tRNA(His). ATP + L-Histidine + tRNA(His) <=> AMP + Diphosphate + L-Histidyl-tRNA(His) (R03655, EC 6.1.1.21). Catalysed by histidyl-tRNA synthetase: DV702_05685.
L-Isoleucine => L-Isoleucyl-tRNA(Ile). ATP + L-Isoleucine + tRNA(Ile) <=> AMP + Diphosphate + L-Isoleucyl-tRNA(Ile) (R03656, EC 6.1.1.5). Catalysed by isoleucyl-tRNA synthetase: DV702_02255.
L-Leucine => L-Leucyl-tRNA. ATP + L-Leucine + tRNA(Leu) <=> AMP + Diphosphate + L-Leucyl-tRNA (R03657, EC 6.1.1.4). Catalysed by leucyl-tRNA synthetase: DV702_06940.
L-Lysine => L-Lysyl-tRNA. ATP + L-Lysine + tRNA(Lys) <=> AMP + Diphosphate + L-Lysyl-tRNA (R03658, EC 6.1.1.6). Catalysed by lysyl-tRNA synthetase, class II: lysS (DV702_14115).
L-Methionine => L-Methionyl-tRNA. ATP + L-Methionine + tRNA(Met) <=> AMP + Diphosphate + L-Methionyl-tRNA (R03659, EC 6.1.1.10). Catalysed by methionyl-tRNA synthetase: DV702_13910.
L-Phenylalanine => L-Phenylalanyl-tRNA(Phe). ATP + L-Phenylalanine + tRNA(Phe) <=> AMP + Diphosphate + L-Phenylalanyl-tRNA(Phe) (R03660, EC 6.1.1.20). Catalysed by phenylalanyl-tRNA synthetase alpha chain: DV702_06340; phenylalanyl-tRNA synthetase beta chain: DV702_06335.
L-Proline => L-Prolyl-tRNA(Pro). ATP + L-Proline + tRNA(Pro) <=> AMP + Diphosphate + L-Prolyl-tRNA(Pro) (R03661, EC 6.1.1.15). Catalysed by prolyl-tRNA synthetase: DV702_02765, DV702_14445.
L-Serine => L-Seryl-tRNA(Ser). ATP + L-Serine + tRNA(Ser) <=> AMP + Diphosphate + L-Seryl-tRNA(Ser) (R03662, EC 6.1.1.11). Catalysed by seryl-tRNA synthetase: DV702_13760.
L-Threonine => L-Threonyl-tRNA(Thr). ATP + L-Threonine + tRNA(Thr) <=> AMP + Diphosphate + L-Threonyl-tRNA(Thr) (R03663, EC 6.1.1.3). Catalysed by threonyl-tRNA synthetase: DV702_06565.
L-Tryptophan => L-Tryptophanyl-tRNA(Trp). ATP + L-Tryptophan + tRNA(Trp) <=> AMP + Diphosphate + L-Tryptophanyl-tRNA(Trp) (R03664, EC 6.1.1.2). Catalysed by tryptophanyl-tRNA synthetase: trpS (DV702_01555).
L-Valine => L-Valyl-tRNA(Val). ATP + L-Valine + tRNA(Val) <=> AMP + Diphosphate + L-Valyl-tRNA(Val) (R03665, EC 6.1.1.9). Catalysed by valyl-tRNA synthetase: DV702_06000.
L-Aspartate => L-Aspartyl-tRNA(Asp). tRNA(Asp) + L-Aspartate + ATP <=> L-Aspartyl-tRNA(Asp) + Diphosphate + AMP (R05577, EC 6.1.1.12). Catalysed by aspartyl-tRNA synthetase: DV702_05680.
L-Glutamate => L-Glutamyl-tRNA(Glu). tRNA(Glu) + L-Glutamate + ATP <=> L-Glutamyl-tRNA(Glu) + Diphosphate + AMP (R05578, EC 6.1.1.24). Catalysed by nondiscriminating glutamyl-tRNA synthetase: DV702_12315.
L-Serine => L-Seryl-tRNA(Sec). ATP + L-Serine + tRNA(Sec) <=> AMP + Diphosphate + L-Seryl-tRNA(Sec) (R08218, EC 6.1.1.11). Catalysed by seryl-tRNA synthetase: DV702_13760.

Other genes on the map
DV702_09390: tRNA-Asn [K14220]
DV702_11965: tRNA-Asn [K14220]
DV702_07835: tRNA-Ile [K14227]
DV702_11950: tRNA-Tyr [K14236]

The pathway described above: Aminoacyl-tRNA biosynthesis - Sporosarcina sp. PTS2304
KEGG pathway spos00970
Class: Genetic Information Processing > Translation
